Cardiolipin Biosynthesis CL(15:0/i-16:0/i-24:0/i-24:0) (SMP0223154)

Organism: Homo sapiens
Category: Metabolite Pathway / Metabolic

Description
Cardiolipin (CL) is an important component of the inner mitochondrial membrane where it constitutes about 20% of the total lipid composition. It is essential for the optimal function of numerous enzymes that are involved in mitochondrial energy metabolism (Wikipedia). Cardiolipin biosynthesis occurs mainly in the mitochondria, but there also exists an alternative synthesis route for CDP-diacylglycerol that takes place in the endoplasmic reticulum. This second route may supplement this pathway. All membrane-localized enzymes are coloured dark green in the image. First, dihydroxyacetone phosphate (or glycerone phosphate) from glycolysis is used by the cytosolic enzyme glycerol-3-phosphate dehydrogenase [NAD(+)] to synthesize sn-glycerol 3-phosphate. Second, the mitochondrial outer membrane enzyme glycerol-3-phosphate acyltransferase esterifies an acyl-group to the sn-1 position of sn-glycerol 3-phosphate to form 1-acyl-sn-glycerol 3-phosphate (lysophosphatidic acid or LPA). Third, the enzyme 1-acyl-sn-glycerol-3-phosphate acyltransferase converts LPA into phosphatidic acid (PA or 1,2-diacyl-sn-glycerol 3-phosphate) by esterifying an acyl-group to the sn-2 position of the glycerol backbone. PA is then transferred to the inner mitochondrial membrane to continue cardiolipin synthesis. Fourth, magnesium-dependent phosphatidate cytidylyltransferase catalyzes the conversion of PA into CDP-diacylglycerol. Fifth, CDP-diacylglycerol--glycerol-3-phosphate 3-phosphatidyltransferase synthesizes phosphatidylglycerophosphate (PGP). Sixth, phosphatidylglycerophosphatase and protein-tyrosine phosphatase dephosphorylates PGP to form phosphatidylglycerol (PG). Last, cardiolipin synthase catalyzes the synthesis of cardiolipin by transferring a phosphatidyl group from a second CDP-diacylglycerol to PG. It requires a divalent metal cation cofactor.

Proteins
Glycerol-3-phosphate dehydrogenase [NAD(+)], cytoplasmic (GPD1, P21695); 1-Acyl-sn-glycerol-3-phosphate acyltransferase epsilon (AGPAT5, Q9NUQ2); Phosphatidate cytidylyltransferase 2 (CDS2, O95674); CDP-diacylglycerol--glycerol-3-phosphate 3-phosphatidyltransferase, mitochondrial (PGS1, Q32NB8); Phosphatidylglycerophosphatase and protein-tyrosine phosphatase 1 (PTPMT1, Q8WUK0); Cardiolipin synthase (CRLS1, Q9UJA2); Glycerol-3-phosphate acyltransferase

Genes in the diagram
GPAM

Metabolites
CDP-DG(15:0/15:0); Coenzyme A; Cytidine monophosphate; Cytidine triphosphate; Dihydroxyacetone phosphate; Glycerol 3-phosphate; Hydrogen Ion; LysoPA(15:0/0:0); NAD; NADH; Oleoyl-CoA; PA(15:0/15:0); PG(16:0/16:0); PGP(15:0/15:0); Phosphate; Pyrophosphate; Tetradecanoyl-CoA ; Water

Reactions among these elements
1. Dihydroxyacetone phosphate + NADH => Glycerol 3-phosphate + NAD; catalyst: Glycerol-3-phosphate dehydrogenase [NAD(+)], cytoplasmic (GPD1)
2. CDP-DG(15:0/15:0) + Glycerol 3-phosphate => PGP(15:0/15:0) + Cytidine monophosphate; catalyst: CDP-diacylglycerol--glycerol-3-phosphate 3-phosphatidyltransferase, mitochondrial

References
PMID 16678169, PMID 21173190, PMID 22409430, PMID 18238778, PMID 24549054, PMID 7772607, PMID 14702039, PMID 17974005